One subsystem of 2702.507 (emmamglass/bacterialvaginosis_interactions), a genome-scale metabolic model of Gardnerella vaginalis: 6 reactions and 5 genes.
The model file names no subsystems; reactions are grouped by the subsystem or pathway that their identifiers have in BiGG, VMH, KEGG or MetaCyc, so a group may be only a fragment of its pathway.
Gene identifiers with a prefix, such as lrs:PX52LOC_03356, appear to be sequence matches in KEGG and can belong to other species.

- LacCer + H2O <=> alpha-D-Galactose + Glucocerebroside in the cytosol. R06099 (EC 3.2.1.23), encoded by lrs:PX52LOC_03356.
- Sulfatide + H2O <=> Sulfate + H+ + Cerebroside in the cytosol. Sulfatide sulfohydrolase (EC 3.1.6.1, 3.1.6.8), encoded by vir:X953_15095.
- Cerebroside + 5-acetamido-3,5-dideoxy-D-glycero-beta-D-galacto-non-2-ulopyranosonate <=> GM4 + H2O in the cytosol. Acylneuraminyl hydrolase (EC 3.2.1.18), encoded by bbi:BBIF_1734 or gvh:HMPREF9231_0063 or csep:CP523_01750.
- Sphinganine + NADP <=> 3-Dehydrosphinganine + NADPH + H+ in the cytosol. Sphinganine:NADP+ 3-oxidoreductase (EC 1.1.1.102), no gene assigned.
- L-Serine + H+ + Palmitoyl-CoA <=> CoA + CO2 + 3-Dehydrosphinganine in the cytosol. 3-oxosphinganine synthetase (EC 2.3.1.50), no gene assigned.
- Sphinganine + ATP <=> ADP + H+ + Sphinganine 1-phosphate in the cytosol. ATP:sphinganine 1-phosphotransferase (EC 2.7.1.91), no gene assigned.

Genes: bbi:BBIF_1734, gvh:HMPREF9231_0063, csep:CP523_01750, lrs:PX52LOC_03356, vir:X953_15095

Subsystem: Sphingolipid metabolism